Lactobacillus paralimentarius DSM 13961 = JCM 10707 (Tjmoutinho/Lactobacillus): Retinol metabolism
Organism: Companilactobacillus paralimentarius
4 reactions and 5 genes.
The model file names no subsystems; reactions are grouped by the subsystem or pathway that their identifiers have in BiGG, VMH, KEGG or MetaCyc, so a group may be only a fragment of its pathway.

1. Palmitoyl-CoA:retinol O-acyltransferase, EC 2.3.1.76
   Palmitoyl-CoA + Retinol ⇌ CoA + Retinol palmitate  (cytosol)
   Genes: 1423765_._4_._peg_._1868

2. Acyl-CoA:retinol O-acyltransferase, EC 2.3.1.76
   Retinol + Acyl-CoA ⇌ CoA + H+ + Retinyl ester  (cytosol)
   Genes: 1423765_._4_._peg_._1868

3. Retinol:NAD+ oxidoreductase, EC 1.1.1.1, 1.1.1.105
   NAD + Retinol ⇌ NADH + H+ + Retinal  (cytosol)
   Genes: 1423765_._4_._peg_._1070 or 1423765_._4_._peg_._1831 or 1423765_._4_._peg_._1894 or 1423765_._4_._peg_._2150

4. Palmitoyl-CoA:retinol O-acyltransferase, EC 2.3.1.76
   Palmitoyl-CoA + 11-cis-Retinol ⇌ CoA + 11-cis-Retinyl palmitate  (cytosol)
   Genes: 1423765_._4_._peg_._1868

Genes: 1423765_._4_._peg_._1868, 1423765_._4_._peg_._1070, 1423765_._4_._peg_._1831, 1423765_._4_._peg_._1894, 1423765_._4_._peg_._2150